One subsystem of AGORA2 Streptococcus mutans TCI 173, a genome-scale metabolic model of Streptococcus mutans TCI 173, version 2.01: 4 reactions and 6 genes.

- glucosyl-galactosyl-glucosyl-inner core oligosaccharide lipid A + UDPglucose → glucosyl-glucosyl-galactosyl-glucosyl-inner core oligosaccharide lipid A + H+ + UDP in the cytosol. glucosyltransferase III (LPS core synthesis) (EC 2.4.1.-), encoded by K97_RS0104595. MetaNetX MNXR69159.
- phosphate + Sucrose ⇌ D-Fructose + D-Glucose 1-phosphate in the cytosol. Glucosyltransferase IV, reversible (EC 2.4.1.-), encoded by K97_RS0103915 or WP_002284072.1. MetaNetX MNXR79288.
- CTP + 3-Deoxy-D-manno-2-octulosonate → CMP-3-deoxy-D-manno-octulosonate + Diphosphate in the cytosol. 3-deoxy-manno-octulosonate cytidylyltransferase (EC 2.7.7.38), encoded by I6L88_RS00795 or K97_RS0107865. MetaNetX MNXR69298.
- dTDP-4-dehydro-6-deoxy-L-mannose(2-) + H+ + NADPH ⇌ dTDP-L-rhamnose + NADP+ in the cytosol. dTDP-4-dehydrorhamnose reductase, reversible (EC 1.1.1.133), encoded by K97_RS0103625 or K97_RS0103625. MetaNetX MNXR69950.

Subsystem: Lipopolysaccharide biosynthesis